1019.50 (emmamglass/PATHGENN): Sulfur metabolism
Organism: Capnocytophaga sputigena
3 reactions and 4 genes.
The model file names no subsystems; reactions are grouped by the subsystem or pathway that their identifiers have in BiGG, VMH, KEGG or MetaCyc, so a group may be only a fragment of its pathway.
Identifiers like cspu:CGC55_00370 are KEGG genes, often of other species, which seem to stand in for this genome's matching genes.

1. 3'-Phospho-5'-Adenylyl Sulfate 3'-Phosphohydrolase, EC 3.1.3.7
   3-phosphoadenylylsulfate + H2O → APS + Phosphate  (cytosol)
   Genes: cspu:CGC55_00370

2. Phosphoadenylyl-Sulfate Reductase (Thioredoxin), EC 1.8.4.8
   3-phosphoadenylylsulfate + trdrd ⇌ Adenosine 3-5-bisphosphate + H+ + Sulfite + trdox  (cytosol)
   Genes: lre:Lreu_0829 or cspu:CGC55_09945

3. L-Homocysteine Hydrogen-Sulfide-Lyase (Deaminating; 2-Oxobutanoate-Forming), EC 4.4.1.2
   H2O + Homocysteine → NH3 + H+ + 2-Oxobutyrate + H2S  (cytosol)
   Genes: cspu:CGC55_09095